glycolysis V (Pyrococcus) in an organism or community that the file does not name
Subsystem of HS (PaulineGHG/aucomana), a genome-scale metabolic model of an organism or community that the file does not name. It holds 7 reactions and 14 genes.

1. phosphopyruvate hydratase (2PGADEHYDRAT-RXN)
   2-phospho-D-glycerate <-> H2O + phosphoenolpyruvate  (cytosol)
   Genes: (CP000802_1_2914) or (CP000802_1_1646)

2. pyruvate kinase I (PEPDEPHOS-RXN)
   H+ + phosphoenolpyruvate + ADP -> pyruvate + ATP  (cytosol)
   Genes: (CP000802_1_1749) or (CP000802_1_1941)

3. phosphoenolpyruvate synthase (PEPSYNTH-RXN)
   H2O + ATP + pyruvate <-> 2 H+ + phosphate + phosphoenolpyruvate + AMP  (cytosol)
   Genes: CP000802_1_1774

4. 2,3-bisphosphoglycerate-independent phosphoglycerate mutase (3PGAREARR-RXN)
   2-phospho-D-glycerate <-> 3-phospho-D-glycerate  (cytosol)
   Genes: (CP000802_1_0806) or (CP000802_1_3826) or (CP000802_1_4629)

5. fructose-bisphosphate aldolase (F16ALDOLASE-RXN)
   β-D-fructose 1,6-bisphosphate <-> glycerone phosphate + D-glyceraldehyde 3-phosphate  (cytosol)
   Genes: (CP000802_1_2222) or (CP000802_1_2223) or (CP000802_1_3080) or (CP000802_1_1849)

6. triosephosphate isomerase (TRIOSEPISOMERIZATION-RXN)
   D-glyceraldehyde 3-phosphate <-> glycerone phosphate  (cytosol)
   Genes: CP000802_1_4149

7. glucose-6-phosphate isomerase (PGLUCISOM-RXN)
   D-glucopyranose 6-phosphate <-> β-D-fructofuranose 6-phosphate  (cytosol)
   Genes: CP000802_1_4264

Genes: CP000802_1_2914, CP000802_1_1646, CP000802_1_0806, CP000802_1_3826, CP000802_1_4629, CP000802_1_2222, CP000802_1_2223, CP000802_1_3080, CP000802_1_1849, CP000802_1_1749, CP000802_1_1941, CP000802_1_1774, CP000802_1_4264, CP000802_1_4149